SRR9274778.asm1 (Gibbons-Lab/2021_microbiome_course_data), a genome-scale metabolic model of an organism or community that the file does not name: subsystems with one or two reactions
The model file names no subsystems; reactions are grouped by the subsystem or pathway that their identifiers have in BiGG, VMH, KEGG or MetaCyc, so a group may be only a fragment of its pathway.

Alternate Carbon
- H+ + L-Lactaldehyde + NADPH <=> 1,3-Propanediol + NADP+ in the cytosol. 1,3-propanediol dehydrogenase, encoded by k141_183_29.

Pantothenate and CoA biosynthesis
- 2-Dehydropantoate <=> 3-Methyl-2-oxobutanoate + Formaldehyde in the cytosol. 2-dehydropantoate formaldehyde-lyase (3-methyl-2-oxobutanoate-forming) (EC 2.1.2.11, 4.1.2.12), encoded by k141_194_131.
- Beta-Alanine + ATP + (R)-Pantoate => AMP + H+ + (R)-Pantothenate + Diphosphate in the cytosol. Pantoate---beta-alanine ligase (EC 6.3.2.1), encoded by k141_169_58.

Ubiquinone and other terpenoid-quinone biosynthesis
- 2-Oxoglutarate + H+ + Isochorismate <=> 2-Succinyl-6-hydroxy-2,4-cyclohexadiene-1-carboxylate + CO2 + Pyruvate in the cytosol. 2 succinyl 6 hydroxy 2 4 cyclohexadiene 1 carboxylate synthase (EC 2.2.1.9, 2.5.1.64, 4.1.1.71, 4.1.3.-, 4.2.99.20), encoded by k141_90_128.
- All-trans-Heptaprenyl diphosphate + Isopentenyl diphosphate => All-trans-Octaprenyl diphosphate + Diphosphate in the cytosol. R05611, no gene assigned.

Urea cycle and metabolism of amino groups
- 4-Aminobutanal + H2O + NADP+ <=> 4-Aminobutanoate + 2 H+ + NADPH in the cytosol. 4-Aminobutyraldehyde:NAD+ oxidoreductase (EC 1.2.1.3), encoded by k141_131_116.

Cofactor and Prosthetic Group Biosynthesis, Thiamine Metabolism
- 4-Hydroxy-benzyl alcohol + NAD+ <=> 4-Hydroxybenzaldehyde + H+ + NADH in the cytosol. 4 hydroxy benzyl alcohol dehydrogenase, no gene assigned.

PHB byosynthesis
- Acetoacetyl-CoA + H+ + NADPH <=> (R)-3-Hydroxybutyryl-CoA + NADP+ in the cytosol. Acetoacetyl CoA reductase (EC 1.1.1.36), encoded by k141_79_109.

Pentose and glucuronate interconversions
- Alpha-L-Arabinan (3 subunits) + 2 H2O => 3 L-Arabinose in the extracellular space. Alpha-N-arabinofuranosidase, encoded by k141_21_66.

Alternate Carbon, Butanediol Metabolism
- R Acetoin + CoA + NAD+ => Acetaldehyde + Acetyl-CoA + H+ + NADH in the cytosol. Acetoin dehydrogenase, encoded by k141_221_224.

Vitamins & Cofactor Biosynthesis
- Adenosyl cobinamide + H2O <=> Adenosyl-cobyric acid + 1-Aminopropan-2-ol in the cytosol. MNXR85327 (EC 3.5.1.90), no gene assigned.

aminophosphonate metabolism
- 2-Aminoethylphosphonate + Pyruvate => Phosphonoacetaldehyde + L-Alanine + H+ in the cytosol. 2 aminoethylphosphonate pyruvate transaminase (EC 2.6.1.37), encoded by k141_46_53.
- Phosphonoacetaldehyde + H2O => Acetaldehyde + Phosphate in the cytosol. Phosphonoacetaldehyde hydrolase (EC 3.11.1.1), encoded by k141_46_53 or k141_46_54.

Phosphonate and phosphinate metabolism
- 2-Aminoethylphosphonate + Pyruvate <=> L-Alanine + Phosphonoacetaldehyde + H+ in the cytosol. 2 aminoethylphosphonate pyruvate transaminase, encoded by k141_46_53.
- H2O + Phosphonoacetaldehyde => Acetaldehyde + Phosphate in the cytosol. Phosphonoacetaldehyde hydrolase, encoded by k141_46_54.

Thiamine metabolism
- 5-amino-1-(5-phospho-D-ribosyl)imidazole + 2 H+ => 4-Amino-5-hydroxymethyl-2-methylpyrimidine + Glycolaldehyde + Phosphate in the cytosol. 4 amino 5 hydroxymethyl 2 methylpyrimidine synthetase, encoded by k141_146_25.
- L-Cysteine + 1-deoxy-D-xylulose + Oxidized ferredoxin + L-Tyrosine => 4-Hydroxy-benzyl alcohol + 4-Methyl-5-(2-hydroxyethyl)-thiazole + CO2 + Reduced ferredoxin + H2O + 2 H+ + Ammonium + Pyruvate in the cytosol. Thiazole synthesis from xylulose, encoded by k141_146_26.

Coenzymes and prosthetic groups
- 5-amino-1-(5-phospho-D-ribosyl)imidazole + H2O => 4-Amino-5-hydroxymethyl-2-methylpyrimidine + Glycolaldehyde + 0.5 O2 + Phosphate in the cytosol. 4 amino 5 hydroxymethyl 2 methylpyrimidine synthetase, encoded by k141_146_25.
- Dethiobiotin + 2 Sulfur => Biotin + Hydrogen sulfide in the cytosol. Biotin synthase (EC 2.8.1.6), encoded by k141_194_160.

Amino acid metabolism: Cysteine and Methionine metabolism
- O Acetyl L homoserine + Hydrogen sulfide => Acetate + L-Homocysteine + H+ in the cytosol. O-aceytlhomoserine thiol lyase, encoded by k141_194_96.

Purine metabolism (De novo)
- 5-amino-1-(5-phospho-D-ribosyl)imidazole + ATP + CO2 + H2O => 5-amino-1-(5-phospho-D-ribosyl)imidazole-4-carboxylate + ADP + 2 H+ + Phosphate in the cytosol. Phosphoribosylaminoimidazole carboxylase  ATP dependent, encoded by k141_88_15.
- ATP + Glycine + 5-Phospho-beta-D-ribosylamine <=> ADP + N1-(5-Phospho-D-ribosyl)glycinamide + H+ + Phosphate in the cytosol. Phosphoribosylamine---glycine ligase (EC 6.3.4.13), encoded by k141_221_209.

IMP Biosynthesis
- 5-amino-1-(5-phospho-D-ribosyl)imidazole + CO2 <=> 5-amino-1-(5-phospho-D-ribosyl)imidazole-4-carboxylate + H+ in the cytosol. Phosphoribosylaminoimidazole carboxylase (EC 4.1.1.21), encoded by k141_88_15 or (k141_194_154 and k141_88_15).

Glycerolipid metabolism
- D-Glyceraldehyde + H+ + NADPH <=> Glycerol + NADP+ in the cytosol. Alcohol dehydrogenase  glycerol  NADP (EC 1.1.1.2, 1.1.1.21, 1.1.1.372, 1.1.1.72), encoded by k141_221_2 or k141_35_69.
- D-Glyceraldehyde + H2O + NAD+ => (R)-Glycerate + 2 H+ + NADH in the cytosol. D-Glyceraldehyde dehydrogenase (EC 1.2.1.3), encoded by k141_131_116.

1 2 Propanediol Catabolism
- H+ + NADH + Propanal <=> NAD+ + 1-Propanol in the cytosol. Alcohol dehydrogenase Propanal (EC 1.1.1.1, 1.1.1.2, 1.1.1.202, 1.1.1.21, 1.1.1.51), encoded by k141_137_19 or k141_35_69.

Tryptophan metabolism
- H2O + Indole 3 acetaldehyde + NAD+ => 2 H+ + Indole 3 acetate + NADH in the cytosol. Aldehyde dehydrogenase (indole-3-acetaldehyde, NAD) (EC 1.2.1.3), encoded by k141_131_116 or k141_217_31.
- 2-Oxoglutarate + L-Tryptophan <=> L-Glutamate + Indolepyruvate in the cytosol. Tryptophan transaminase (EC 2.6.1.27), encoded by k141_115_21 or k141_147_21.

Sulfur metabolism
- Aminoacetaldehyde + H2O + NAD+ <=> Glycine + 2 H+ + NADH in the cytosol. Aminoacetaldehyde oxidation, encoded by k141_131_116.
- Adenosine 5'-phosphosulfate + Reduced thioredoxin => AMP + 2 H+ + Sulfite + Oxidized thioredoxin in the cytosol. Adenosine 5'-phosphosulfate reductase; (EC 1.8.4.10), encoded by k141_131_206 or k141_82_88 or k141_90_29.

Phenylalanine, tyrosine and tryptophan biosynthesis
- Chorismate + Ammonium => Anthranilate + H2O + H+ + Pyruvate in the cytosol. Anthranilate synthase 2 (EC 4.1.3.27), encoded by k141_21_32 or k141_21_33 or (k141_21_32 and k141_21_33).
- L-Arogenate => CO2 + H2O + L-Phenylalanine in the cytosol. L-Arogenate hydro-lyase (EC 4.2.1.51, 4.2.1.91), encoded by k141_0_50.

beta-Alanine metabolism
- L-Carnosine + H2O => Beta-Alanine + L-Histidine in the cytosol. Nalpha-(beta-alanyl)-L-histidine hydrolase IR, encoded by k141_90_32.
- Beta-Alanine + Pyruvate <=> L-Alanine + Malonate semialdehyde in the cytosol. B alanine pyruvate aminotransferase (EC 2.6.1.18), encoded by k141_194_161.

Alanine, aspartate and glutamate metabolism
- L-Aspartate + H+ => L-Alanine + CO2 in the cytosol. Aspartate 4-decarboxylase (EC 4.1.1.12), encoded by k141_114_51.

Cell Envelope Biosynthesis, Cellulose Metabolism
- Cellobiose + H2O => 2 D-Glucose in the periplasm. Beta glucosidase  periplasmic, encoded by k141_115_17.

Alternate Carbon and Nitrogen source, Nucleotide Metabolism
- 3-Ureidoisobutyrate + H2O + 2 H+ => L-3-Amino-isobutanoate + CO2 + Ammonium in the cytosol. Beta ureidopropionase, no gene assigned.

Other Amino Acid Metabolism
- Choline + NAD+ => Betaine aldehyde + H+ + NADH in the cytosol. Choline dehydrogenase (EC 1.1.1.1), encoded by k141_35_69.

Other function
- Choline + FAD => Betaine aldehyde + FADH2 in the cytosol. Choline dehydrogenase  FAD dependent (EC 1.1.99.1), encoded by k141_35_69.

Aromatic Compounds Degradation, Phenylacetyl CoA Catabolom
- 2 Ferricytochrome c C42H52FeN8O6S2 [cytosol] + Reduced pyrroloquinoline-quinone [periplasm] => 2 Ferrocytochrome c C42H53FeN8O6S2 [cytosol] + Pyrroloquinoline-quinone [periplasm]. Cytochrome c reductase  pqq dependent, no gene assigned.

Alternate Carbon and Nitrogen source, D Amino acids Metabolism
- FAD + H2O + D-Methionine => 2-keto-4-methylthiobutyrate + FADH2 + Ammonium in the cytosol. D Amino acid dehydrogenase  D met, no gene assigned.

Alternate Carbon and Nitrogen source, Ectoine Metabolism
- L-2,4-Diaminobutanoate + 2-Oxoglutarate + H+ <=> L-Aspartate 4-semialdehyde + L-Glutamate in the cytosol. DABA aminotransferase, no gene assigned.

Pyrimidine Biosynthesis
- NADH + Orotate + H+ => (S)-Dihydroorotate + NAD+ in the cytosol. Dihydoorotic acid dehydrogenase (EC 1.3.1.14), encoded by k141_27_78.

Alternate Carbon, Ascorbate and Aldarate Metabolism
- 2,5-diketo-D-gluconate + H+ + NADPH => 2-Dehydro-D-gluconate + NADP+ in the cytosol. 2 5 diketo D gluconate reductase, no gene assigned.
- 2 5 Dioxopentanoate + H2O + NADP+ <=> 2-Oxoglutarate + 2 H+ + NADPH in the cytosol. Ketoglutarate semialdehyde dehydrogenase, no gene assigned.

Methionine Salvage
- 2,3-diketo-5-methylthio-1-phosphopentane + H2O => 1,2-Dihydroxy-5-(methylthio)pent-1-en-3-one + Phosphate in the cytosol. Enolase-phosphatase E1 (EC 3.1.3.77), no gene assigned.

Energy Metabolism
- FADH2 + Menaquinone 8 => FAD + Menaquinol 8 in the cytosol. Menaquinone:FAD oxidoreductase, encoded by k141_79_61 or (k141_79_60 and k141_79_61).

Methane metabolism
- Formate + NAD+ => CO2 + NADH in the cytosol. Formate dehydrogenase (EC 1.2.1.2), encoded by k141_131_116 or k141_27_14.

Phosphate and sulfur
- Flavin mononucleotide reduced C17H21N4O9P + Hexanesulfonate + O2 => FMN C17H19N4O9P + H2O + H+ + Hexanal + Sulfite in the cytosol. FMN dependent monooxygenase  hexanesulfonate, no gene assigned.
- Flavin mononucleotide reduced C17H21N4O9P + O2 + Taurine => Aminoacetaldehyde C2H5NO + FMN C17H19N4O9P + H2O + H+ + Sulfite in the cytosol. FMN dependent monooxygenase  taurine, no gene assigned.

Oxidoreduction of electron transfer metabolites
- Oxidized ferredoxin + Hydrogen => Reduced ferredoxin + 2 H+ in the cytosol. FNRR3, encoded by k141_79_82.
- 4.5 H+ [cytosol] + NADH [cytosol] + Ubiquinone-8 [cytosol] => 3.5 H+ [extracellular space] + NAD+ [cytosol] + Ubiquinol-8 [cytosol]. NADH dehydrogenase (ubiquinone-8 & 3.5 protons) (EC 1.6.5.3), encoded by k141_79_121.

Cholesterol metabolism
- Farnesyl diphosphate + Isopentenyl diphosphate => Geranylgeranyl diphosphate + Diphosphate in the cytosol. Farnesyltranstransferase (EC 2.5.1.29), encoded by k141_131_257 or k141_221_11 or k141_35_30.

Vitamin B12 and protoheme metabolism
- Adenosyl cobinamide + GTP <=> Adenosyl cobinamide phosphate + GDP + H+ in the cytosol. GDOCBIK, encoded by k141_219_28.

Putative Transporters
- D-Glucarate [extracellular space] + H+ [extracellular space] => D-Glucarate [cytosol] + H+ [cytosol]. D-glucarate transport via proton symport, reversible, encoded by k141_131_121.
- 4-Aminobutanoate [cytosol] + L-Glutamate [extracellular space] <=> 4-Aminobutanoate [extracellular space] + L-Glutamate [cytosol]. 4-aminobutyrate/glutamate antiport, encoded by k141_147_57.

Glucan Metabolism
- Beta-1,3/1,4-glucan (Barley, n=4, Glc beta1->3,4 Glc) + 3 H2O => 4 D-Glucose in the cytosol. Glucan hydrolysis by beta-1,4- and beta-1,3 glucosidase, encoded by k141_115_17.
- Beta-1,3/1,4-glucan (Barley, n=6, Glc beta1->3,4 Glc) + 5 H2O => 6 D-Glucose in the cytosol. Glucan hydrolysis by beta-1,4- and beta-1,3 glucosidase, encoded by k141_115_17.

Photorespiration/Glyoxylate Degredation
- Glyoxylate + H+ + NADH + Ammonium => Glycine + H2O + NAD+ in the cytosol. Gylcine dehydrogenase (deamidating), encoded by k141_133_35.

Calvin cycle/Pentose phosphate pathway
- (R)-S-Lactoylglutathione <=> Reduced glutathione + Methylglyoxal in the cytosol. Glyoxalase I; Ni-dependent (EC 4.4.1.5), no gene assigned.

Glutathione metabolism
- 2 Reduced glutathione + Hydrogen peroxide => Oxidized glutathione + 2 H2O in the extracellular space. Glutathione peroxidase (EC 1.11.1.9), encoded by k141_75_45.
- 2 Reduced glutathione + Hydrogen peroxide => Oxidized glutathione + 2 H2O in the cytosol. Glutathione peridoxase (EC 1.11.1.9), encoded by k141_162_64 or k141_75_45.

Phenylacetyl-CoA pathway
- (3S)-3-Hydroxyadipyl-CoA => Hydrogen + 3-Oxoadipyl-CoA in the cytosol. 3-hydroxyadipyl-CoA dehydrogenase, encoded by k141_90_127.

Nitrite metabolism
- 2 H+ + Hydroxylamine + NADH <=> H2O + NAD+ + Ammonium in the cytosol. Hydroxylamine reductase (EC 1.7.1.10, 1.7.99.1), encoded by k141_46_28.
- Nitrate + Reduced thioredoxin => H2O + Nitrite + Oxidized thioredoxin in the cytosol. NTRARz, encoded by k141_162_64.

Teichoic acid biosynthesis
- All trans Hexaprenyl diphosphate + Isopentenyl diphosphate => All-trans-Heptaprenyl diphosphate + Diphosphate in the cytosol. Trans-hexaprenyltranstransferase (EC 2.5.1.-), encoded by k141_35_30.

Sulfite metabolism
- Mercaptopyruvate + Sulfite => Pyruvate + Thiosulfate in the cytosol. 3-Mercaptopyruvate:Cyanide Sulfurtransferase, no gene assigned.

Citrate cycle (TCA cycle)
- Isocitrate + NAD+ <=> 2-Oxoglutarate + CO2 + NADH in the cytosol. Isocitrate dehydrogenase (NAD) (EC 1.1.1.286, 1.1.1.41), encoded by k141_131_278.

Amino acid metabolism: Valine, Leucine and Isoleucine biosynthesis
- (S)-2-Aceto-2-hydroxybutanoate => (R)-3-Hydroxy-3-methyl-2-oxopentanoate in the cytosol. Ketol-acid reductoisomerase, encoded by k141_144_96.
- (R)-3-Hydroxy-3-methyl-2-oxopentanoate + H+ + NADPH => (R)-2,3-Dihydroxy-3-methylpentanoate + NADP+ in the cytosol. Ketol-acid reductoisomerase, (R)-2,3-Dihydroxy-3-methylpentanoate forming, encoded by k141_144_96.

Fatty acid elongation
- Acetyl-CoA + 20 H+ + 7 Malonyl CoA + 14 NADPH => 7 CO2 + 8 CoA + 6 H2O + Hexadecanoate (n-C16:0) + 14 NADP+ in the cytosol. B-ketoacyl synthetase (palmitate, n-C16:0) (EC 2.3.1.41, 2.3.1.85), encoded by (k141_221_162 and k141_79_162) or (k141_147_153 and k141_221_162 and k141_79_109) or (k141_147_153 and k141_174_91 and k141_221_162 and k141_79_109 and k141_79_162).

Channel-type facilitator
- H+ [extracellular space] + Potassium [cytosol] => H+ [cytosol] + Potassium [extracellular space]. Potassium transport out via proton antiport, encoded by k141_131_79.
- Zinc [extracellular space] => Zinc [cytosol]. Cation Diffusion Facilitator (Cdf) Tcdb:2.A.4.2.3, encoded by k141_162_65 or k141_194_87 or k141_221_201 or k141_27_22.

Laminarine Metabolism
- H2O + Laminaribiose => 2 D-Glucose in the cytosol. Laminaribiase, encoded by k141_115_17.

Membrane Metabolism
- ATP + (R)-3-Hydroxybutanoate + 2 L-Lysine + 2 NADP+ + 3.5 O2 + Octanoyl-CoA (n-C8:0CoA) + Salicylate + L-Serine => ADP + Carboxymycobactin T (R=8 carbon, final carbon is carboxyl group) + CO2 + CoA + 5 H2O + 2 H+ + 2 NADPH + Phosphate in the cytosol. MCBTS3, encoded by k141_147_153.

Photosynthesis
- H+ + NADPH + 0.5 O2 => H2O + NADP+ in the cytosol. Mehler reaction (EC 1.6.3.2), encoded by k141_131_311.

Cofactor and Prosthetic Group Biosynthesis, Terpenoid backbone biosynthesis
- 2-C-methyl-D-erythritol 4-phosphate + CTP + H+ => 4-(cytidine 5'-diphospho)-2-C-methyl-D-erythritol + Diphosphate in the cytosol. 2-C-methyl-D-erythritol 4-phosphate cytidylyltransferase, encoded by k141_161_15.

Cell Wall/Membrane/Envelope Metabolism
- H2O + 1D-myo-Inositol 1-phosphate => Myo-Inositol + Phosphate in the cytosol. Myo-inositol 1-phosphatase, encoded by k141_27_94.
- Phosphoenolpyruvate + UDP-N-acetyl-D-glucosamine => Phosphate + UDP-N-acetyl-3-O-(1-carboxyvinyl)-D-glucosamine in the cytosol. UDP-N-acetylglucosamine 1-carboxyvinyltransferase, encoded by k141_108_32.

Inositol Metabolism
- CoA + Malonate semialdehyde + NAD+ => Acetyl-CoA + CO2 + NADH in the cytosol. Methylmalonate-semialdehyde dehydrogenase (malonic semialdehyde) (EC 1.2.1.18, 1.2.1.27), encoded by k141_217_31.

Cofactor biosynthesis: Folate biosynthesis
- 2 H+ + 5,10-Methylenetetrahydrofolate + NADPH => 5-Methyltetrahydrofolate + NADP+ in the cytosol. 5, 10 methylenetetrahydrofolate reductase NADPH (EC 1.5.1.20), encoded by k141_144_65 or k141_160_24.

Respiratory chain
- 3 H+ [cytosol] + Menaquinone 6 [cytosol] + NADPH [cytosol] => 2 H+ [extracellular space] + Menaquinol 6 [cytosol] + NADP+ [cytosol]. NDH 1, encoded by k141_131_77 and k141_131_79 and k141_131_83 and k141_131_84 and k141_131_85 and k141_131_86.

Other
- H+ + Ammonia <=> Ammonium in the cytosol. Ammomnium proton dissociation, spontaneous (no gene).

Biomass and maintenance functions
- ATP + H2O => ADP + H+ + Phosphate in the cytosol. Nucleoside-triphosphatase (ATP) (EC 3.6.1.15, 3.6.1.3, 3.6.1.5, 3.6.1.8, 3.6.3.1, 3.6.3.10, 3.6.3.11, 3.6.3.12, 3.6.3.14, 3.6.3.15, 3.6.3.16, 3.6.3.17, 3.6.3.18, 3.6.3.19, 3.6.3.2, 3.6.3.20, 3.6.3.21, 3.6.3.22, 3.6.3.23, 3.6.3.24, 3.6.3.25, 3.6.3.26, 3.6.3.27, 3.6.3.28, 3.6.3.29, 3.6.3.3, 3.6.3.30, 3.6.3.31, 3.6.3.32, 3.6.3.33, 3.6.3.34, 3.6.3.35, 3.6.3.36, 3.6.3.37, 3.6.3.38, 3.6.3.39, 3.6.3.4, 3.6.3.40, 3.6.3.41, 3.6.3.42, 3.6.3.43, 3.6.3.44, 3.6.3.46, 3.6.3.47, 3.6.3.48, 3.6.3.49, 3.6.3.5, 3.6.3.50, 3.6.3.51, 3.6.3.52, 3.6.3.53, 3.6.3.54, 3.6.3.6, 3.6.3.7, 3.6.3.8, 3.6.3.9, 3.6.4.1, 3.6.4.10, 3.6.4.11, 3.6.4.12, 3.6.4.13, 3.6.4.2, 3.6.4.3, 3.6.4.4, 3.6.4.5, 3.6.4.6, 3.6.4.7, 3.6.4.8, 3.6.4.9), encoded by k141_131_186 or k141_90_45.
- ATP + H2O => ADP + H+ + Phosphate in the cytosol. ATP maintenance requirement (EC 3.6.1.15, 3.6.1.3, 3.6.1.5), no gene assigned.

Porphyrin and chlorophyll metabolism
- Dihydrosirohydrochlorin + NADP+ => H+ + NADPH + Sirohydrochlorin in the cytosol. PC2DHG, encoded by k141_160_9.

Gluconeogenesis
- S-Acetyldihydrolipoamide + CoA <=> Acetyl-CoA + Dihydrolipoamide in the cytosol. Pyruvate dehydrogenase (dihydrolipoamide) reversible (EC 2.3.1.12, 2.3.1.168), no gene assigned.

Glyoxylate Biosynthesis
- L 1 Pyrroline 3 hydroxy 5 carboxylate + H2O + H+ <=> L 4 Hydroxyglutamate semialdehyde in the cytosol. PHCHGS, no gene assigned.

Inorganic polyphosphates metabolism
- 47 GDP + Polyphosphate 50 => 47 GTP + Inorganic triphosphate in the cytosol. Polyphosphate utilization  GDP dependent, encoded by k141_46_37.
- 47 ATP + Inorganic triphosphate <=> 47 ADP + Polyphosphate 50 in the cytosol. Polyphosphate kinase  PolyP synthesis, encoded by k141_46_37.

CoA Biosynthesis
- D-4'-Phosphopantothenate + ATP + L-Cysteine => N-((R)-4-Phosphopantothenoyl)-L-cysteine + AMP + H+ + Diphosphate in the cytosol. 4'-Phosphopantothenate:L-cysteine ligase (EC 6.3.2.5), encoded by k141_169_67.

Translation
- Alpha-D-Ribose 5-phosphate + Uracil => H2O + Pseudouridine 5 phosphate in the cytosol. Pseudouridylate synthase, encoded by k141_161_85.

ROS Detoxification
- 2 H+ + 2 Superoxide anion => Hydrogen peroxide + O2 in the cytosol. Superoxide dismutase (EC 1.15.1.1), encoded by k141_146_29.

Glycogen and sucrose metabolism
- D-Fructose 6-phosphate + UDPglucose => H+ + Sucrose 6-phosphate + UDP in the cytosol. Sucrose phosphate synthase (EC 2.4.1.14), encoded by k141_147_145.

FUM transport
- Fumarate [extracellular space] + Succinate [cytosol] <=> Fumarate [cytosol] + Succinate [extracellular space]. Succinate:fumarate antiporter, encoded by k141_194_172.

Thiamin Biosynthesis
- L-Cysteine + 1-deoxy-D-xylulose + L-Tyrosine => 4-Hydroxy-benzyl alcohol + 4-Methyl-5-(2-hydroxyethyl)-thiazole + CO2 + H2O + 2 H+ + Ammonium + Pyruvate in the cytosol. THZSN, encoded by k141_146_21.

Aminosugar metabolism
- H2O + UDP-N-acetyl-D-glucosamine <=> N-Acetyl-D-mannosamine + H+ + UDP in the cytosol. UDP-N-acetyl-D-glucosamine 2-epimerase (Hydrolysis) (EC 3.2.1.183, 5.1.3.14, 5.1.3.7), encoded by k141_136_8 or k141_147_86 or k141_5_49.
- UDP-N-acetyl-D-glucosamine <=> UDP-N-acetyl-D-galactosamine in the cytosol. UDP-N-acetylglucosamine 4-epimerase (EC 5.1.3.2, 5.1.3.7), encoded by k141_147_39 or k141_5_49.